Bile acid metabolism in Helicobacter pylori Hp P 15b
Subsystem of AGORA2 Helicobacter pylori Hp P 15b, a genome-scale metabolic model of Helicobacter pylori Hp P 15b, version 2.01. It holds 3 reactions and 1 gene.
Reactions are grouped by the subsystem they have in other AGORA2 strains.

1. 7alpha,12alpha-dihydroxy-3-oxochol-4-enoate hydro-lyase
   7alpha,12alpha-Dihydroxy-3-oxochol-4-enoate <-> Water + 12alpha-Hydroxy-3-oxochola-4,6-dienoate  (cytoplasm)
   Genes: WP_000955598.1

2. Glycodeoxycholate hydrolysis by bile salt hydrolase (EC 3.5.1.24), periplasmatic
   Glycodeoxycholic Acid + Water -> deoxycholic acid + Glycine + proton  (periplasm)

3. Taurodeoxycholate hydrolysis by bile salt hydrolase (EC 3.5.1.24), periplasmatic
   Water + Taurodeoxycholic acid -> deoxycholic acid + Taurine  (periplasm)